Pathway: Biosynthesis of nucleotide sugars - Chloracidobacterium validum
KEGG pathway cvl01250
Organism: Chloracidobacterium validum (Prokaryotes > Bacteria > Acidobacteriota > Chloracidobacterium)
Projected from a reference pathway through KEGG orthologs, so not all of it need apply to this organism.
Class: Pathway map

UDP-MurNAc biosynthesis, Fru-6P => UDP-MurNAc (module M00995, complete in this genome):
1) D-Fructose 6-phosphate => D-Glucosamine 6-phosphate. L-Glutamine + D-Fructose 6-phosphate <=> L-Glutamate + D-Glucosamine 6-phosphate (R00768, EC 2.6.1.16). Catalysed by glutamine---fructose-6-phosphate transaminase (isomerizing): glmS (J8C06_10945).
2) D-Glucosamine 6-phosphate => alpha-D-Glucosamine 1-phosphate. alpha-D-Glucosamine 1-phosphate <=> D-Glucosamine 6-phosphate (R02060, EC 5.4.2.10). Catalysed by phosphoglucosamine mutase: glmM (J8C06_01725).
3) alpha-D-Glucosamine 1-phosphate => N-Acetyl-alpha-D-glucosamine 1-phosphate. Acetyl-CoA + alpha-D-Glucosamine 1-phosphate <=> CoA + N-Acetyl-alpha-D-glucosamine 1-phosphate (R05332, EC 2.3.1.157). Catalysed by bifunctional UDP-N-acetylglucosamine pyrophosphorylase / glucosamine-1-phosphate N-acetyltransferase: glmU (J8C06_01730).
4) N-Acetyl-alpha-D-glucosamine 1-phosphate => UDP-N-acetyl-alpha-D-glucosamine. UTP + N-Acetyl-alpha-D-glucosamine 1-phosphate <=> Diphosphate + UDP-N-acetyl-alpha-D-glucosamine (R00416, EC 2.7.7.23). Catalysed by bifunctional UDP-N-acetylglucosamine pyrophosphorylase / glucosamine-1-phosphate N-acetyltransferase: glmU.
5) UDP-N-acetyl-alpha-D-glucosamine => UDP-N-acetyl-3-(1-carboxyvinyl)-D-glucosamine. Phosphoenolpyruvate + UDP-N-acetyl-alpha-D-glucosamine <=> UDP-N-acetyl-3-(1-carboxyvinyl)-D-glucosamine + Orthophosphate (R00660, EC 2.5.1.7). Catalysed by UDP-N-acetylglucosamine 1-carboxyvinyltransferase: murA (J8C06_10510).
6) UDP-N-acetyl-3-(1-carboxyvinyl)-D-glucosamine => UDP-N-acetylmuramate. UDP-N-acetylmuramate + NAD+ <=> UDP-N-acetyl-3-(1-carboxyvinyl)-D-glucosamine + NADH + H+ (R03191, EC 1.3.1.98). Catalysed by UDP-N-acetylmuramate dehydrogenase: murB (J8C06_03600). Alternatively: UDP-N-acetylmuramate + NADP+ <=> UDP-N-acetyl-3-(1-carboxyvinyl)-D-glucosamine + NADPH + H+ (R03192, EC 1.3.1.98). Catalysed by UDP-N-acetylmuramate dehydrogenase: murB.

CMP-KDO biosynthesis, ribulose-5P => CMP-KDO (module M00063, complete in this genome):
1) D-Ribulose 5-phosphate => D-Arabinose 5-phosphate. D-Arabinose 5-phosphate <=> D-Ribulose 5-phosphate (R01530, EC 5.3.1.13). Catalysed by arabinose-5-phosphate isomerase: J8C06_07205.
2) D-Arabinose 5-phosphate => 3-Deoxy-D-manno-octulosonate 8-phosphate. 3-Deoxy-D-manno-octulosonate 8-phosphate + Orthophosphate <=> Phosphoenolpyruvate + D-Arabinose 5-phosphate + H2O (R03254, EC 2.5.1.55). Catalysed by 2-dehydro-3-deoxyphosphooctonate aldolase (KDO 8-P synthase): kdsA (J8C06_05190).
3) 3-Deoxy-D-manno-octulosonate 8-phosphate => 3-Deoxy-D-manno-octulosonate. 3-Deoxy-D-manno-octulosonate 8-phosphate + H2O <=> 3-Deoxy-D-manno-octulosonate + Orthophosphate (R03350, EC 3.1.3.45). Catalysed by 3-deoxy-D-manno-octulosonate 8-phosphate phosphatase (KDO 8-P phosphatase): J8C06_12210.
4) 3-Deoxy-D-manno-octulosonate => CMP-3-deoxy-D-manno-octulosonate. CTP + 3-Deoxy-D-manno-octulosonate <=> Diphosphate + CMP-3-deoxy-D-manno-octulosonate (R03351, EC 2.7.7.38). Catalysed by 3-deoxy-manno-octulosonate cytidylyltransferase (CMP-KDO synthetase): kdsB (J8C06_11855).

dTDP-L-Rha biosynthesis, Glc-1P => dTDP-L-Rha (module M00793, complete in this genome):
1) D-Glucose 1-phosphate => dTDP-glucose. dTTP + D-Glucose 1-phosphate <=> Diphosphate + dTDP-glucose (R02328, EC 2.7.7.24). Catalysed by glucose-1-phosphate thymidylyltransferase: J8C06_06655.
2) dTDP-glucose => dTDP-4-oxo-6-deoxy-D-glucose. dTDP-glucose <=> dTDP-4-oxo-6-deoxy-D-glucose + H2O (R06513, EC 4.2.1.46). Catalysed by dTDP-glucose 4,6-dehydratase: J8C06_04135, rfbB (J8C06_04375).
3) dTDP-4-oxo-6-deoxy-D-glucose <=> dTDP-4-dehydro-beta-L-rhamnose (R06514, EC 5.1.3.13). Catalysed by dTDP-4-dehydrorhamnose 3,5-epimerase: rfbC (J8C06_06650), J8C06_14965.
4) dTDP-4-dehydro-beta-L-rhamnose => dTDP-L-rhamnose. dTDP-L-rhamnose + NADP+ <=> dTDP-4-dehydro-beta-L-rhamnose + NADPH + H+ (R02777, EC 1.1.1.133). Catalysed by dTDP-4-dehydrorhamnose reductase: rfbD (J8C06_06960).

UDP-Gal biosynthesis, Gal => UDP-Gal (module M00554, complete in this genome):
1) alpha-D-Galactose => alpha-D-Galactose 1-phosphate. ATP + alpha-D-Galactose <=> ADP + alpha-D-Galactose 1-phosphate (R01092, EC 2.7.1.6). Catalysed by galactokinase: galK (J8C06_14055).
2) alpha-D-Galactose 1-phosphate => UDP-alpha-D-galactose. UDP-glucose + alpha-D-Galactose 1-phosphate <=> D-Glucose 1-phosphate + UDP-alpha-D-galactose (R00955, EC 2.7.7.12). Catalysed by UDPglucose--hexose-1-phosphate uridylyltransferase: galT (J8C06_12930).

GDP-L-Fuc biosynthesis, GDP-Man => GDP-L-Fuc (module M01016, complete in this genome):
1) GDP-mannose => GDP-4-dehydro-6-deoxy-D-mannose. GDP-mannose <=> GDP-4-dehydro-6-deoxy-D-mannose + H2O (R00888, EC 4.2.1.47). Catalysed by GDPmannose 4,6-dehydratase: gmd (J8C06_11020).
2) GDP-4-dehydro-6-deoxy-D-mannose => GDP-L-fucose. GDP-L-fucose + NADP+ <=> GDP-4-dehydro-6-deoxy-D-mannose + NADPH + H+ (R05692, EC 1.1.1.271). Catalysed by GDP-L-fucose synthase: J8C06_11025.

ADP-LDmanHep biosynthesis, sedoheptulose-7P => ADP-LDmanHep (module M00064, partly present):
1) Sedoheptulose 7-phosphate <=> D-glycero-beta-D-manno-Heptose 7-phosphate (R05645, EC 5.3.1.28). Catalysed by D-sedoheptulose 7-phosphate isomerase: J8C06_04190.
2) D-glycero-beta-D-manno-Heptose 7-phosphate => D-glycero-beta-D-manno-Heptose 1,7-bisphosphate. ATP + D-glycero-beta-D-manno-Heptose 7-phosphate <=> ADP + D-glycero-beta-D-manno-Heptose 1,7-bisphosphate (R05646, EC 2.7.1.167). Catalysed by D-glycero-beta-D-manno-heptose-7-phosphate kinase: rfaE1 (J8C06_00535), J8C06_10565.
3) D-glycero-beta-D-manno-Heptose 1,7-bisphosphate => D-glycero-beta-D-manno-Heptose 1-phosphate. D-glycero-beta-D-manno-Heptose 1,7-bisphosphate + H2O <=> D-glycero-beta-D-manno-Heptose 1-phosphate + Orthophosphate (R05647, EC 3.1.3.82). Catalysed by D-glycero-D-manno-heptose 1,7-bisphosphate phosphatase: J8C06_01485.
4) D-glycero-beta-D-manno-Heptose 1-phosphate => ADP-D-glycero-beta-D-manno-heptose. ATP + D-glycero-beta-D-manno-Heptose 1-phosphate <=> Diphosphate + ADP-D-glycero-beta-D-manno-heptose (R05644, EC 2.7.7.70). Catalysed by D-glycero-beta-D-manno-heptose 1-phosphate adenylyltransferase: rfaE2 (J8C06_02785), rfaE2 (J8C06_07935).
5) ADP-D-glycero-beta-D-manno-heptose => ADP-L-glycero-beta-D-manno-heptose. Reaction R05176. No gene is listed for this step.

UDP-Glc biosynthesis, Glc => UDP-Glc (module M00549, partly present):
1) alpha-D-Glucose => alpha-D-Glucose 6-phosphate. ATP + alpha-D-Glucose <=> ADP + alpha-D-Glucose 6-phosphate (R01786, EC 2.7.1.2). Catalysed by glucokinase: glk (J8C06_05590). Alternatively: Polyphosphate + alpha-D-Glucose <=> Polyphosphate + alpha-D-Glucose 6-phosphate (R02189, EC 2.7.1.63). Catalysed by polyphosphate glucokinase: J8C06_05585.
2) alpha-D-Glucose 6-phosphate => D-Glucose 1-phosphate. Reaction R00959. No gene is listed for this step.
3) D-Glucose 1-phosphate => UDP-glucose. UTP + D-Glucose 1-phosphate <=> Diphosphate + UDP-glucose (R00289, EC 2.7.7.9). Catalysed by UTP--glucose-1-phosphate uridylyltransferase: galU (J8C06_05970).

GDP-DDmanHep biosynthesis, sedoheptulose-7P => GDP-DDmanHep (module M01028, partly present):
1) Sedoheptulose 7-phosphate <=> D-glycero-alpha-D-manno-Heptose 7-phosphate (R09769, EC 5.3.1.28). Catalysed by D-sedoheptulose 7-phosphate isomerase: J8C06_04190.
2) D-glycero-alpha-D-manno-Heptose 7-phosphate => D-glycero-alpha-D-manno-Heptose 1,7-bisphosphate. D-glycero-alpha-D-manno-Heptose 7-phosphate + ATP <=> D-glycero-alpha-D-manno-Heptose 1,7-bisphosphate + ADP (R09770, EC 2.7.1.168). Catalysed by D-glycero-alpha-D-manno-heptose-7-phosphate kinase: J8C06_06790.
3) D-glycero-alpha-D-manno-Heptose 1,7-bisphosphate => D-glycero-alpha-D-manno-Heptose 1-phosphate. D-glycero-alpha-D-manno-Heptose 1,7-bisphosphate + H2O <=> D-glycero-alpha-D-manno-Heptose 1-phosphate + Orthophosphate (R09771, EC 3.1.3.83). Catalysed by D-glycero-D-manno-heptose 1,7-bisphosphate phosphatase: J8C06_01485.
4) D-glycero-alpha-D-manno-Heptose 1-phosphate => GDP-D-glycero-alpha-D-manno-heptose. Reaction R09772. No gene is listed for this step.

UDP-Xyl/L-Ara biosynthesis, UDP-Glc => UDP-Xyl => UDP-L-Ala (module M00997, partly present):
1) UDP-glucose => UDP-glucuronate. UDP-glucose + H2O + 2 NAD+ <=> UDP-glucuronate + 2 NADH + 2 H+ (R00286, EC 1.1.1.22). Catalysed by UDPglucose 6-dehydrogenase: J8C06_07210.
2) UDP-glucuronate => UDP-D-xylose. UDP-glucuronate <=> UDP-D-xylose + CO2 (R01384, EC 4.1.1.35). Catalysed by UDP-glucuronate decarboxylase: J8C06_09305.
3) UDP-D-xylose <=> UDP-L-arabinose. Reaction R01473. No gene is listed for this step.

Further reactions:
- D-Glucose 1-phosphate => CDP-glucose. CTP + D-Glucose 1-phosphate <=> Diphosphate + CDP-glucose (R00956, EC 2.7.7.33). Catalysed by glucose-1-phosphate cytidylyltransferase: rfbF (J8C06_14955).
- CDP-3,6-dideoxy-D-glucose <=> CDP-3,6-dideoxy-D-mannose (R04266, EC 5.1.3.10). Catalysed by CDP-paratose 2-epimerase: J8C06_14820, J8C06_14825.
- UDP-N-acetyl-alpha-D-glucosamine => UDP-N-acetyl-2-amino-2-deoxy-D-glucuronate. UDP-N-acetyl-alpha-D-glucosamine + 2 NAD+ + H2O <=> UDP-N-acetyl-2-amino-2-deoxy-D-glucuronate + 2 NADH + 2 H+ (R00421, EC 1.1.1.136). Catalysed by UDP-N-acetyl-D-glucosamine dehydrogenase: J8C06_12660.
- D-Mannose 1-phosphate => GDP-mannose. GTP + D-Mannose 1-phosphate <=> Diphosphate + GDP-mannose (R00885, EC 2.7.7.13). Catalysed by mannose-1-phosphate guanylyltransferase: J8C06_05435, J8C06_07615.
- N-Acetylmuramate => N-Acetylmuramic acid alpha-1-phosphate. N-Acetylmuramate + ATP <=> N-Acetylmuramic acid alpha-1-phosphate + ADP (R11024, EC 2.7.1.221). Catalysed by N-acetylmuramate 1-kinase: J8C06_10595.
- UDP-N-acetyl-alpha-D-glucosamine <=> UDP-N-acetyl-D-mannosamine (R00420, EC 5.1.3.14). Catalysed by UDP-N-acetylglucosamine 2-epimerase (non-hydrolysing): wecB (J8C06_10540).
- UDP-glucose <=> UDP-alpha-D-galactose (R00291, EC 5.1.3.2). Catalysed by UDP-glucose 4-epimerase: galE (J8C06_03885), J8C06_04980, J8C06_12735, J8C06_14970.
- D-Glucose 1-phosphate => ADP-glucose. ATP + D-Glucose 1-phosphate <=> Diphosphate + ADP-glucose (R00948, EC 2.7.7.27). Catalysed by glucose-1-phosphate adenylyltransferase: J8C06_08520.
- alpha-D-Glucose 6-phosphate <=> D-Fructose 6-phosphate (R13199, EC 5.3.1.9). Catalysed by transaldolase / glucose-6-phosphate isomerase: J8C06_05270.
- N-Acetyl-D-glucosamine => N-Acetyl-alpha-D-glucosamine 1-phosphate. N-Acetyl-D-glucosamine + ATP <=> N-Acetyl-alpha-D-glucosamine 1-phosphate + ADP (R08968, EC 2.7.1.162, 2.7.1.-). Catalysed by N-acetylmuramate 1-kinase: J8C06_10595.

Modules complete in this genome:
- CMP-KDO biosynthesis, ribulose-5P => CMP-KDO (M00063)
- UDP-Gal biosynthesis, Gal => UDP-Gal (M00554)
- dTDP-L-Rha biosynthesis, Glc-1P => dTDP-L-Rha (M00793)
- UDP-GlcNAc biosynthesis, prokaryotes, Fru-6P => UDP-GlcNAc (M00909)
- UDP-MurNAc biosynthesis, Fru-6P => UDP-MurNAc (M00995)
- GDP-L-Fuc biosynthesis, GDP-Man => GDP-L-Fuc (M01016)
